One subsystem of myb71 (jotech/gapseq), a genome-scale metabolic model of an organism or community that the file does not name: 6 reactions and 22 genes.

1. 3-aminopropanal:NAD+ oxidoreductase, EC 1.2.1.3
   2 H+ + NADH + beta-Alanine <-> H2O + NAD + 3-Aminopropanal  (cytosol)
   Genes: MYb71_1_2085 or MYb71_1_209 or MYb71_1_2136 or MYb71_1_215 or MYb71_1_2166 or MYb71_1_2357 or MYb71_1_2579 or MYb71_1_410 or MYb71_1_601 or MYb71_1_948 or MYb71_2_1016 or MYb71_2_1409 or MYb71_2_1903 or MYb71_2_2012 or MYb71_2_2113 or MYb71_2_260 or MYb71_2_451 or MYb71_2_757 or MYb71_2_917
   KEGG R00904; MetaNetX MNXR95748

2. putrescine:2-oxoglutarate aminotransferase, EC 2.6.1.82
   Putrescine + 2-Oxoglutarate -> L-Glutamate + 4-Aminobutanal  (cytosol)
   Genes: MYb71_1_329 or MYb71_2_1769 or MYb71_3_57
   KEGG R01155; MetaNetX MNXR103337

3. diamine:2-oxoglutarate aminotransferase, EC 2.6.1.82
   H+ + 2-Oxoglutarate + alpha,omega-Diamine <-> L-Glutamate + omega-Aminoaldehyde  (cytosol)
   Genes: MYb71_1_329 or MYb71_2_1769 or MYb71_3_57
   KEGG R01155; MetaNetX MNXR103337

4. 4-aminobutanal:NAD+ 1-oxidoreductase, EC 1.2.1.3
   H2O + NAD + 4-Aminobutanal -> 2 H+ + NADH + GABA  (cytosol)
   Genes: MYb71_1_2085 or MYb71_1_209 or MYb71_1_2136 or MYb71_1_215 or MYb71_1_2166 or MYb71_1_2357 or MYb71_1_2579 or MYb71_1_410 or MYb71_1_601 or MYb71_1_948 or MYb71_2_1016 or MYb71_2_1409 or MYb71_2_1903 or MYb71_2_2012 or MYb71_2_2113 or MYb71_2_260 or MYb71_2_451 or MYb71_2_757 or MYb71_2_917
   KEGG R02549; MetaNetX MNXR95191

5. rxn05118, EC 2.6.1.82
   4-Aminobutanal <-> H2O + 1-Pyrroline  (cytosol)
   Genes: MYb71_1_329 or MYb71_2_1769 or MYb71_3_57
   KEGG R07408; MetaNetX MNXR103470

6. 1-pyrroline dehydrogenase, EC 1.2.1.19
   2 H2O + NAD + 1-Pyrroline -> 2 H+ + NADH + GABA  (cytosol)
   Genes: MYb71_1_209 or MYb71_1_2136 or MYb71_1_215 or MYb71_1_2166 or MYb71_1_2357 or MYb71_1_2579 or MYb71_1_410 or MYb71_1_601 or MYb71_1_948 or MYb71_2_1016 or MYb71_2_1409 or MYb71_2_1903 or MYb71_2_2012 or MYb71_2_2113 or MYb71_2_260 or MYb71_2_451 or MYb71_2_757
   MetaNetX MNXR114986

Genes: MYb71_1_2085, MYb71_1_209, MYb71_1_2136, MYb71_1_215, MYb71_1_2166, MYb71_1_2357, MYb71_1_2579, MYb71_1_410, MYb71_1_601, MYb71_1_948, MYb71_2_1016, MYb71_2_1409, MYb71_2_1903, MYb71_2_2012, MYb71_2_2113, MYb71_2_260, MYb71_2_451, MYb71_2_757, MYb71_2_917, MYb71_1_329, MYb71_2_1769, MYb71_3_57

Subsystem: putrescine degradation I